One subsystem of AGORA2 Klebsiella pneumoniae ATCC BAA 1705, a genome-scale metabolic model of Klebsiella pneumoniae ATCC BAA 1705, version 2.01: 492 reactions (part 2 of 3).
Reactions are grouped by the subsystem they have in other AGORA2 strains.

- formaldehyde [extracellular] <-> formaldehyde [periplasm]. formaldehyde diffusion extracellular to periplasm, no gene assigned.
- formaldehyde [periplasm] <-> formaldehyde [cytoplasm]. Free Diffusion, periplasmatic, no gene assigned.
- 5-Fluorocytosine [extracellular] <-> 5-Fluorocytosine [periplasm]. 5-Fluorocytosine diffusion extracellular to periplasm, no gene assigned.
- 5-Fluorocytosine [periplasm] <-> 5-Fluorocytosine [cytoplasm]. 5-fluorocytosine transport via Faciliated Diffusion, periplasmatic, no gene assigned.
- Fe2+ [extracellular] <-> Fe2+ [periplasm]. Fe2+ diffusion extracellular to periplasm, no gene assigned.
- ATP [cytoplasm] + Fe2+ [periplasm] + H2O [cytoplasm] -> ADP [cytoplasm] + Fe2+ [cytoplasm] + H+ [cytoplasm] + phosphate [cytoplasm]. iron (II) transport via ABC system, periplasmatic, no gene assigned.
- Fe3+ [extracellular] <-> Fe3+ [periplasm]. Fe3+ diffusion extracellular to periplasm, no gene assigned.
- ATP [cytoplasm] + Fe3+ [periplasm] + H2O [cytoplasm] -> ADP [cytoplasm] + Fe3+ [cytoplasm] + H+ [cytoplasm] + phosphate [cytoplasm]. iron (III) transport via ABC system, periplasmatic (EC 3.6.3.30), no gene assigned.
- Fe3+ [periplasm] -> Fe3+ [cytoplasm]. iron III transport, periplasmatic, no gene assigned.
- Ferrichrome [extracellular] <-> Ferrichrome [periplasm]. Ferrichrome diffusion extracellular to periplasm, no gene assigned.
- ATP [cytoplasm] + Ferrichrome [periplasm] + H2O [cytoplasm] -> ADP [cytoplasm] + Ferrichrome [cytoplasm] + H+ [cytoplasm] + phosphate [cytoplasm]. Ferrichrome transport via ABC module, periplasmatic (EC 3.6.3.34), no gene assigned.
- Formate [extracellular] <-> Formate [periplasm]. Formate diffusion extracellular to periplasm, no gene assigned.
- Formate [periplasm] + H+ [periplasm] <-> Formate [cytoplasm] + H+ [cytoplasm]. formate transport in via proton symport, periplasmatic, no gene assigned.
- D-Fructose [extracellular] <-> D-Fructose [periplasm]. D-Fructose diffusion extracellular to periplasm, no gene assigned.
- D-Fructose [periplasm] + Phosphoenolpyruvate [cytoplasm] -> D-Fructose 1-phosphate [cytoplasm] + Pyruvate [cytoplasm]. D-fructose transport via PEP:Pyr PTS, periplasmatic, no gene assigned.
- D-Fructose [periplasm] <-> D-Fructose [cytoplasm]. Transport of D-Fructose via Uniport, periplasmatic, no gene assigned.
- L-Fucose 1-phosphate [extracellular] <-> L-Fucose 1-phosphate [periplasm]. L-Fucose 1-phosphate diffusion extracellular to periplasm, no gene assigned.
- L-Fucose 1-phosphate [periplasm] + 2 phosphate [cytoplasm] <-> L-Fucose 1-phosphate [cytoplasm] + 2 phosphate [periplasm]. Fucose 1-phosphate transport via phosphate antiport, periplasmatic, no gene assigned.
- L-fucose [extracellular] <-> L-fucose [periplasm]. L-fucose diffusion extracellular to periplasm, no gene assigned.
- 2 L-fucose [periplasm] + H+ [periplasm] <-> 2 L-fucose [cytoplasm] + H+ [cytoplasm]. L-fucose transport via proton symport (2 per proton), periplasmatic, no gene assigned.
- Fumarate [extracellular] <-> Fumarate [periplasm]. Fumarate diffusion extracellular to periplasm, no gene assigned.
- Fumarate [periplasm] + 2 H+ [periplasm] -> Fumarate [cytoplasm] + 2 H+ [cytoplasm]. Fumarate transport via proton symport (2 H), periplasmatic, no gene assigned.
- Fumarate [cytoplasm] <-> Fumarate [periplasm]. Fumarate transport via diffusion, periplasmatic, no gene assigned.
- D-Glucose 6-phosphate [extracellular] <-> D-Glucose 6-phosphate [periplasm]. D-Glucose 6-phosphate diffusion extracellular to periplasm, no gene assigned.
- D-Glucose 6-phosphate [periplasm] + 2 phosphate [cytoplasm] -> D-Glucose 6-phosphate [cytoplasm] + 2 phosphate [periplasm]. Glucose-6-phosphate transport via phosphate antiport, periplasmatic, no gene assigned.
- D-Galactonate [extracellular] <-> D-Galactonate [periplasm]. D-Galactonate diffusion extracellular to periplasm, no gene assigned.
- D-Galactonate [periplasm] + H+ [periplasm] <-> D-Galactonate [cytoplasm] + H+ [cytoplasm]. D-galactonate transport via proton symport, reversible, periplasmatic, no gene assigned.
- D-Galactarate [extracellular] <-> D-Galactarate [periplasm]. D-Galactarate diffusion extracellular to periplasm, no gene assigned.
- D-Galactarate [periplasm] + H+ [periplasm] <-> D-Galactarate [cytoplasm] + H+ [cytoplasm]. galactarate transport in via proton symport, periplasmatic, no gene assigned.
- galactitol [extracellular] <-> galactitol [periplasm]. galactitol diffusion extracellular to periplasm, no gene assigned.
- galactitol [periplasm] + Phosphoenolpyruvate [cytoplasm] -> Galactitol 1-phosphate [cytoplasm] + Pyruvate [cytoplasm]. Galactitol transport via PEP:Pyr PTS, periplasmatic, no gene assigned.
- D-Galacturonate [cytoplasm] + H+ [cytoplasm] <-> D-Galacturonate [periplasm] + H+ [periplasm]. galacturonate transport in via proton symport, periplasmatic, no gene assigned.
- D-Galacturonate [extracellular] <-> D-Galacturonate [periplasm]. D-Galacturonate diffusion extracellular to periplasm, no gene assigned.
- D-Galactose [extracellular] <-> D-Galactose [periplasm]. D-Galactose diffusion extracellular to periplasm, no gene assigned.
- ATP [cytoplasm] + D-Galactose [periplasm] + H2O [cytoplasm] -> ADP [cytoplasm] + D-Galactose [cytoplasm] + H+ [cytoplasm] + phosphate [cytoplasm]. D-galactose transport via ABC system, periplasmatic (EC 3.6.3.17), no gene assigned.
- D-Galactose [periplasm] <-> D-Galactose [cytoplasm]. Galactose Transport (Uniport), periplasmatic, no gene assigned.
- D-Galactose [periplasm] + 2 H+ [periplasm] -> D-Galactose [cytoplasm] + 2 H+ [cytoplasm]. D-Galactose Transport via Proton Symport, periplasmatic, no gene assigned.
- D-Glucosamine [extracellular] <-> D-Glucosamine [periplasm]. D-Glucosamine diffusion extracellular to periplasm, no gene assigned.
- D-Glucosamine [periplasm] + Phosphoenolpyruvate [cytoplasm] -> D-Glucosamine 6-phosphate [cytoplasm] + Pyruvate [cytoplasm]. D-glucosamine transport via PEP:Pyr PTS, periplasmatic, no gene assigned.
- glycocholate [extracellular] <-> glycocholate [periplasm]. Glycocholate diffusion extracellular to periplasm, no gene assigned.
- D-gluconate [extracellular] <-> D-gluconate [periplasm]. D-gluconate diffusion extracellular to periplasm, no gene assigned.
- D-gluconate [periplasm] + H+ [periplasm] <-> D-gluconate [cytoplasm] + H+ [cytoplasm]. D-gluconate transport via proton symport, reversible, periplasmatic, no gene assigned.
- D-glucarate(2-) [extracellular] <-> D-glucarate(2-) [periplasm]. D-glucarate(2-) diffusion extracellular to periplasm, no gene assigned.
- D-glucarate(2-) [periplasm] + H+ [periplasm] <-> D-glucarate(2-) [cytoplasm] + H+ [cytoplasm]. glucarate transport in via proton symport, periplasmatic, no gene assigned.
- D-glucuronate [extracellular] <-> D-glucuronate [periplasm]. D-glucuronate diffusion extracellular to periplasm, no gene assigned.
- D-glucuronate [periplasm] + H+ [periplasm] <-> D-glucuronate [cytoplasm] + H+ [cytoplasm]. glucuronate transport in via proton symport, periplasmatic, no gene assigned.
- D-glucose [extracellular] <-> D-glucose [periplasm]. D-glucose diffusion extracellular to periplasm, no gene assigned.
- ATP [cytoplasm] + D-glucose [periplasm] + H2O [cytoplasm] -> ADP [cytoplasm] + D-glucose [cytoplasm] + H+ [cytoplasm] + phosphate [cytoplasm]. D-glucose transport via ABC system, periplasmatic (EC 3.6.3.17), no gene assigned.
- D-glucose [periplasm] + Phosphoenolpyruvate [cytoplasm] -> D-Glucose 6-phosphate [cytoplasm] + Pyruvate [cytoplasm]. D-glucose transport via PEP:Pyr PTS, periplasmatic, no gene assigned.
- D-glucose [periplasm] + H+ [periplasm] -> D-glucose [cytoplasm] + H+ [cytoplasm]. D-glucose transport in via proton symport, periplasmatic, no gene assigned.
- L-glutamine [extracellular] <-> L-glutamine [periplasm]. L-glutamine diffusion extracellular to periplasm, no gene assigned.
- ATP [cytoplasm] + L-glutamine [periplasm] + H2O [cytoplasm] -> ADP [cytoplasm] + L-glutamine [cytoplasm] + H+ [cytoplasm] + phosphate [cytoplasm]. L-glutamine transport via ABC system, periplasmatic (EC 3.6.3.21), no gene assigned.
- L-glutamate [extracellular] <-> L-glutamate [periplasm]. L-glutamate diffusion extracellular to periplasm, no gene assigned.
- ATP [cytoplasm] + L-glutamate [periplasm] + H2O [cytoplasm] -> ADP [cytoplasm] + L-glutamate [cytoplasm] + H+ [cytoplasm] + phosphate [cytoplasm]. L-glutamate transport via ABC system, periplasmatic (EC 3.6.3.21), no gene assigned.
- L-glutamate [periplasm] + H+ [periplasm] <-> L-glutamate [cytoplasm] + H+ [cytoplasm]. L-glutamate transport via proton symport, reversible, periplasmatic, no gene assigned.
- L-glutamate [periplasm] + Sodium [periplasm] -> L-glutamate [cytoplasm] + Sodium [cytoplasm]. Major Facilitator (Mfs) Tcdb:2.A.18.6.3, periplasmatic, no gene assigned.
- Glycyl-L-asparagine [extracellular] <-> Glycyl-L-asparagine [periplasm]. Glycyl-L-asparagine diffusion extracellular to periplasm, no gene assigned.
- ATP [cytoplasm] + Glycyl-L-asparagine [periplasm] + H2O [cytoplasm] -> ADP [cytoplasm] + Glycyl-L-asparagine [cytoplasm] + H+ [cytoplasm] + phosphate [cytoplasm]. Glycyl-L-asparagine transport via ABC system, periplasmatic, no gene assigned.
- Glycyl-L-aspartate [extracellular] <-> Glycyl-L-aspartate [periplasm]. Glycyl-L-aspartate diffusion extracellular to periplasm, no gene assigned.
- ATP [cytoplasm] + Glycyl-L-aspartate [periplasm] + H2O [cytoplasm] -> ADP [cytoplasm] + Glycyl-L-aspartate [cytoplasm] + H+ [cytoplasm] + phosphate [cytoplasm]. Glycyl-L-aspartate transport via ABC system, periplasmatic, no gene assigned.
- glycine betaine [extracellular] <-> glycine betaine [periplasm]. glycine betaine diffusion extracellular to periplasm, no gene assigned.
- ATP [cytoplasm] + glycine betaine [periplasm] + H2O [cytoplasm] -> ADP [cytoplasm] + glycine betaine [cytoplasm] + H+ [cytoplasm] + phosphate [cytoplasm]. Glycine betaine transport via ABC system, periplasmatic, no gene assigned.
- glycine betaine [periplasm] + H+ [periplasm] <-> glycine betaine [cytoplasm] + H+ [cytoplasm]. Glycine betaine transport via proton symport, reversible, periplasmatic, no gene assigned.
- Glycerol 3-phosphate [extracellular] <-> Glycerol 3-phosphate [periplasm]. Glycerol 3-phosphate diffusion extracellular to periplasm, no gene assigned.
- ATP [cytoplasm] + Glycerol 3-phosphate [periplasm] + H2O [cytoplasm] -> ADP [cytoplasm] + Glycerol 3-phosphate [cytoplasm] + H+ [cytoplasm] + phosphate [cytoplasm]. sn-Glycerol 3-phosphate transport via ABC system, periplasmatic (EC 3.6.3.20), no gene assigned.
- Glycerol 3-phosphate [periplasm] + H+ [periplasm] -> Glycerol 3-phosphate [cytoplasm] + H+ [cytoplasm]. glycerol-3-phosphate transport in via proton symport irreversible, periplasmatic, no gene assigned.
- Gly-Cys [extracellular] <-> Gly-Cys [periplasm]. Gly-Cys diffusion extracellular to periplasm, no gene assigned.
- ATP [cytoplasm] + Gly-Cys [periplasm] + H2O [cytoplasm] -> ADP [cytoplasm] + Gly-Cys [cytoplasm] + H+ [cytoplasm] + phosphate [cytoplasm]. Gly-Cys ABC transporter, periplasmatic, no gene assigned.
- Glycerol [extracellular] <-> Glycerol [periplasm]. Glycerol diffusion extracellular to periplasm, no gene assigned.
- Glycerol [cytoplasm] <-> Glycerol [periplasm]. Glycerol Transport via Channel, periplasmatic, no gene assigned.
- Glycyl-L-glutamine [extracellular] <-> Glycyl-L-glutamine [periplasm]. Glycyl-L-glutamine diffusion extracellular to periplasm, no gene assigned.
- ATP [cytoplasm] + Glycyl-L-glutamine [periplasm] + H2O [cytoplasm] -> ADP [cytoplasm] + Glycyl-L-glutamine [cytoplasm] + H+ [cytoplasm] + phosphate [cytoplasm]. Glycyl-L-glutamine transport via ABC system, periplasmatic, no gene assigned.
- Glycyl-L-glutamate [extracellular] <-> Glycyl-L-glutamate [periplasm]. Glycyl-L-glutamate diffusion extracellular to periplasm, no gene assigned.
- ATP [cytoplasm] + Glycyl-L-glutamate [periplasm] + H2O [cytoplasm] -> ADP [cytoplasm] + Glycyl-L-glutamate [cytoplasm] + H+ [cytoplasm] + phosphate [cytoplasm]. Glycyl-L-glutamate transport via ABC system, periplasmatic, no gene assigned.
- Glycylleucine [extracellular] <-> Glycylleucine [periplasm]. Glycylleucine diffusion extracellular to periplasm, no gene assigned.
- Glycylleucine [periplasm] + H+ [periplasm] -> Glycylleucine [cytoplasm] + H+ [cytoplasm]. Transport of Glycylleucine by the Apical Pept1 Amino Acid Transporters, periplasmatic, no gene assigned.
- Glycyl-L-methionine [extracellular] <-> Glycyl-L-methionine [periplasm]. Glycyl-L-methionine diffusion extracellular to periplasm, no gene assigned.
- ATP [cytoplasm] + Glycyl-L-methionine [periplasm] + H2O [cytoplasm] -> ADP [cytoplasm] + Glycyl-L-methionine [cytoplasm] + H+ [cytoplasm] + phosphate [cytoplasm]. Glycyl-L-methionine transport via ABC system, periplasmatic, no gene assigned.
- Glycylphenylalanine [extracellular] <-> Glycylphenylalanine [periplasm]. Glycylphenylalanine diffusion extracellular to periplasm, no gene assigned.
- ATP [cytoplasm] + Glycylphenylalanine [periplasm] + H2O [cytoplasm] -> ADP [cytoplasm] + Glycylphenylalanine [cytoplasm] + H+ [cytoplasm] + phosphate [cytoplasm]. Glycyl-L-phenylalanine transport via ABC system, periplasmatic, no gene assigned.
- Glycylproline [extracellular] <-> Glycylproline [periplasm]. Glycylproline diffusion extracellular to periplasm, no gene assigned.
- ATP [cytoplasm] + Glycylproline [periplasm] + H2O [cytoplasm] -> ADP [cytoplasm] + Glycylproline [cytoplasm] + H+ [cytoplasm] + phosphate [cytoplasm]. Glycyl-L-proline transport via ABC system, periplasmatic, no gene assigned.
- Glycyl-L-tyrosine [extracellular] <-> Glycyl-L-tyrosine [periplasm]. Glycyl-L-tyrosine diffusion extracellular to periplasm, no gene assigned.
- ATP [cytoplasm] + Glycyl-L-tyrosine [periplasm] + H2O [cytoplasm] -> ADP [cytoplasm] + Glycyl-L-tyrosine [cytoplasm] + H+ [cytoplasm] + phosphate [cytoplasm]. Glycyl-L-tyrosine transport via ABC system, periplasmatic, no gene assigned.
- Glycine [extracellular] <-> Glycine [periplasm]. Glycine diffusion extracellular to periplasm, no gene assigned.
- Glycine [periplasm] + H+ [periplasm] <-> Glycine [cytoplasm] + H+ [cytoplasm]. Glycine Reversible Transport via Proton Symport, periplasmatic, no gene assigned.
- Guanosine [extracellular] <-> Guanosine [periplasm]. Guanosine diffusion extracellular to periplasm, no gene assigned.
- Guanosine [periplasm] + H+ [periplasm] <-> Guanosine [cytoplasm] + H+ [cytoplasm]. Guanosine Transport in via Proton Symport Reversible, periplasmatic, no gene assigned.
- H2O [extracellular] <-> H2O [periplasm]. Water diffusion extracellular to periplasm, no gene assigned.
- H2O [periplasm] <-> H2O [cytoplasm]. H2O Transport via Diffusion, periplasmatic, no gene assigned.
- Hydrogen [cytoplasm] <-> Hydrogen [periplasm]. hydrogen transport, periplasmatic, no gene assigned.
- Hydrogen [extracellular] <-> Hydrogen [periplasm]. Hydrogen diffusion extracellular to periplasm, no gene assigned.
- Hexadecanoate (n-C16:0) [extracellular] <-> Hexadecanoate (n-C16:0) [periplasm]. Hexadecanoate (n-C16:0) diffusion extracellular to periplasm, no gene assigned.
- H+ [periplasm] + Hexadecanoate (n-C16:0) [periplasm] -> H+ [cytoplasm] + Hexadecanoate (n-C16:0) [cytoplasm]. Hexadecanoate transport via proton symport, periplasmatic, no gene assigned.
- hexanesulfonate [extracellular] <-> hexanesulfonate [periplasm]. hexanesulfonate diffusion extracellular to periplasm, no gene assigned.
- ATP [cytoplasm] + H2O [cytoplasm] + hexanesulfonate [periplasm] -> ADP [cytoplasm] + H+ [cytoplasm] + hexanesulfonate [cytoplasm] + phosphate [cytoplasm]. hexanesulfonate transport via ABC system, periplasmatic, no gene assigned.
- ATP [cytoplasm] + H2O [cytoplasm] + Hg2+ [cytoplasm] -> ADP [cytoplasm] + H+ [cytoplasm] + Hg2+ [periplasm] + phosphate [cytoplasm]. Mercury (Hg+2) ABC transporter, periplasmatic, no gene assigned.
- Hg2+ [extracellular] <-> Hg2+ [periplasm]. Hg2+ diffusion extracellular to periplasm, no gene assigned.
- L-histidine [extracellular] <-> L-histidine [periplasm]. L-histidine diffusion extracellular to periplasm, no gene assigned.
- L-histidine [cytoplasm] <-> L-histidine [periplasm]. Transport of L-Histidine by Y+ Transporter, periplasmatic, no gene assigned.
- ATP [cytoplasm] + H2O [cytoplasm] + L-histidine [periplasm] -> ADP [cytoplasm] + H+ [cytoplasm] + L-histidine [cytoplasm] + phosphate [cytoplasm]. L-histidine transport via ABC system, periplasmatic (EC 3.6.3.21), no gene assigned.
- H+ [periplasm] + L-histidine [periplasm] -> H+ [cytoplasm] + L-histidine [cytoplasm]. L histidine transport in via proton symport, periplasmatic, no gene assigned.
- Hypoxanthine [extracellular] <-> Hypoxanthine [periplasm]. Hypoxanthine diffusion extracellular to periplasm, no gene assigned.
- Hypoxanthine [periplasm] -> Hypoxanthine [cytoplasm]. Hypoxanthine transport irreversible, periplasmatic, no gene assigned.
- H+ [extracellular] <-> H+ [periplasm]. proton diffusion extracellular to periplasm, no gene assigned.
- L-isoleucine [extracellular] <-> L-isoleucine [periplasm]. L-isoleucine diffusion extracellular to periplasm, no gene assigned.
- ATP [cytoplasm] + H2O [cytoplasm] + L-isoleucine [periplasm] -> ADP [cytoplasm] + H+ [cytoplasm] + L-isoleucine [cytoplasm] + phosphate [cytoplasm]. L-isoleucine transport via ABC system, periplasmatic, no gene assigned.
- H+ [periplasm] + L-isoleucine [periplasm] <-> H+ [cytoplasm] + L-isoleucine [cytoplasm]. L-isoleucine reversible transport via proton symport, periplasmatic, no gene assigned.
- L-isoleucine [periplasm] + Sodium [periplasm] -> L-isoleucine [cytoplasm] + Sodium [cytoplasm]. Transport of L-Isoleucine  via Sodium Symport, periplasmatic, no gene assigned.
- myo-inositol [extracellular] <-> myo-inositol [periplasm]. myo-inositol diffusion extracellular to periplasm, no gene assigned.
- H+ [periplasm] + myo-inositol [periplasm] <-> H+ [cytoplasm] + myo-inositol [cytoplasm]. Transport of Inositol via Proton Symport, periplasmatic, no gene assigned.
- Inosine [extracellular] <-> Inosine [periplasm]. Inosine diffusion extracellular to periplasm, no gene assigned.
- H+ [periplasm] + Inosine [periplasm] <-> H+ [cytoplasm] + Inosine [cytoplasm]. Inosine Transport in via Proton Symport, Reversible, periplasmatic, no gene assigned.
- Isethionic acid [extracellular] <-> Isethionic acid [periplasm]. Isethionic acid diffusion extracellular to periplasm, no gene assigned.
- ATP [cytoplasm] + H2O [cytoplasm] + Isethionic acid [periplasm] -> ADP [cytoplasm] + H+ [cytoplasm] + Isethionic acid [cytoplasm] + phosphate [cytoplasm]. isethionate transport via ABC system, periplasmatic, no gene assigned.
- Isoniazid [extracellular] <-> Isoniazid [periplasm]. Isoniazid diffusion extracellular to periplasm, no gene assigned.
- Isoniazid [periplasm] <-> Isoniazid [cytoplasm]. Isoniazid permease, periplasmatic, no gene assigned.
- Kestopentaose (4 fru, 1 glc inulin-type fructo-oligosaccharide) [extracellular] <-> Kestopentaose (4 fru, 1 glc inulin-type fructo-oligosaccharide) [periplasm]. Kestopentaose (4 fru, 1 glc inulin-type fructo-oligosaccharide) diffusion extracellular to periplasm, no gene assigned.
- Kestotetraose (3 fru, 1 glc inulin-type fructo-oligosaccharide) [extracellular] <-> Kestotetraose (3 fru, 1 glc inulin-type fructo-oligosaccharide) [periplasm]. Kestotetraose (3 fru, 1 glc inulin-type fructo-oligosaccharide) diffusion extracellular to periplasm, no gene assigned.
- Kestose (2 fru, 1 glc inulin-type fructo-oligosaccharide) [extracellular] <-> Kestose (2 fru, 1 glc inulin-type fructo-oligosaccharide) [periplasm]. Kestose (2 fru, 1 glc inulin-type fructo-oligosaccharide) diffusion extracellular to periplasm, no gene assigned.
- potassium [extracellular] <-> potassium [periplasm]. potassium diffusion extracellular to periplasm, no gene assigned.
- potassium [periplasm] <-> potassium [cytoplasm]. potassium transport via uniport reversible (facilitated diffusion), periplasmatic, no gene assigned.
- H+ [periplasm] + potassium [cytoplasm] -> H+ [cytoplasm] + potassium [periplasm]. potassium proton antiporter irreversible, periplasmatic, no gene assigned.
- Lactulose [extracellular] <-> Lactulose [periplasm]. Lactulose diffusion extracellular to periplasm, no gene assigned.
- H+ [periplasm] + Lactulose [periplasm] <-> H+ [cytoplasm] + Lactulose [cytoplasm]. Lactulose transport via proton symport, periplasmatic, no gene assigned.
- D-lactate [extracellular] <-> D-lactate [periplasm]. D-lactate diffusion extracellular to periplasm, no gene assigned.
- H+ [periplasm] + D-lactate [periplasm] <-> H+ [cytoplasm] + D-lactate [cytoplasm]. D-Lactate Transport via Proton Symport, periplasmatic, no gene assigned.
- L-lactate [extracellular] <-> L-lactate [periplasm]. L-lactate diffusion extracellular to periplasm, no gene assigned.
- H+ [periplasm] + L-lactate [periplasm] <-> H+ [cytoplasm] + L-lactate [cytoplasm]. L-Lactate Reversible Transport via Proton Symport, periplasmatic, no gene assigned.
- Lactose [extracellular] <-> Lactose [periplasm]. Lactose diffusion extracellular to periplasm, no gene assigned.
- ATP [cytoplasm] + H2O [cytoplasm] + Lactose [periplasm] -> ADP [cytoplasm] + H+ [cytoplasm] + Lactose [cytoplasm] + phosphate [cytoplasm]. lactose transport via ABC system (import), periplasmatic, no gene assigned.
- H+ [periplasm] + Lactose [periplasm] <-> H+ [cytoplasm] + Lactose [cytoplasm]. Lactose transport via proton symport, periplasmatic, no gene assigned.
- L-cysteate(1-) [extracellular] <-> L-cysteate(1-) [periplasm]. L-cysteate(1-) diffusion extracellular to periplasm, no gene assigned.
- L-cysteate(1-) [periplasm] + ATP [cytoplasm] + H2O [cytoplasm] -> L-cysteate(1-) [cytoplasm] + ADP [cytoplasm] + H+ [cytoplasm] + phosphate [cytoplasm]. L-cysteate transport via ABC system, periplasmatic, no gene assigned.
- L-leucine [extracellular] <-> L-leucine [periplasm]. L-leucine diffusion extracellular to periplasm, no gene assigned.
- ATP [cytoplasm] + H2O [cytoplasm] + L-leucine [periplasm] -> ADP [cytoplasm] + H+ [cytoplasm] + L-leucine [cytoplasm] + phosphate [cytoplasm]. L-leucine transport via ABC system, periplasmatic, no gene assigned.
- H+ [periplasm] + L-leucine [periplasm] <-> H+ [cytoplasm] + L-leucine [cytoplasm]. L-leucine reversible transport via proton symport, periplasmatic, no gene assigned.
- L-leucine [periplasm] + Sodium [periplasm] -> L-leucine [cytoplasm] + Sodium [cytoplasm]. Transport of L-Leucine via Sodium Symport, periplasmatic, no gene assigned.
- Glycodeoxycholic Acid [extracellular] <-> Glycodeoxycholic Acid [periplasm]. Glycodeoxycholic Acid diffusion extracellular to periplasm, no gene assigned.
- Maltohexaose [extracellular] <-> Maltohexaose [periplasm]. Maltohexaose diffusion extracellular to periplasm, no gene assigned.
- ATP [cytoplasm] + H2O [cytoplasm] + Maltohexaose [periplasm] -> ADP [cytoplasm] + H+ [cytoplasm] + Maltohexaose [cytoplasm] + phosphate [cytoplasm]. maltohexaose transport via ABC system, periplasmatic, no gene assigned.
- maltotriose [extracellular] <-> maltotriose [periplasm]. maltotriose diffusion extracellular to periplasm, no gene assigned.
- ATP [cytoplasm] + H2O [cytoplasm] + maltotriose [periplasm] -> ADP [cytoplasm] + H+ [cytoplasm] + maltotriose [cytoplasm] + phosphate [cytoplasm]. Maltotriose transport via ABC system, periplasmatic (EC 3.6.3), no gene assigned.
- Maltose [extracellular] <-> Maltose [periplasm]. Maltose diffusion extracellular to periplasm, no gene assigned.
- ATP [cytoplasm] + H2O [cytoplasm] + Maltose [periplasm] -> ADP [cytoplasm] + H+ [cytoplasm] + Maltose [cytoplasm] + phosphate [cytoplasm]. maltose transport via ABC system, periplasmatic (EC 3.6.3.19), no gene assigned.
- Maltose [periplasm] + Phosphoenolpyruvate [cytoplasm] -> Maltose 6-phosphate [cytoplasm] + Pyruvate [cytoplasm]. maltose transport via PEP:Pyr PTS, periplasmatic, no gene assigned.
- L-malate [extracellular] <-> L-malate [periplasm]. (S)-malate(2-) diffusion extracellular to periplasm, no gene assigned.
- L-malate [periplasm] + Sodium [periplasm] <-> L-malate [cytoplasm] + Sodium [cytoplasm]. na1[c]/malate symporter, periplasmatic, no gene assigned.
- H+ [periplasm] + L-malate [periplasm] <-> H+ [cytoplasm] + L-malate [cytoplasm]. L-malate reversible transport via proton symport, periplasmatic, no gene assigned.
- 2 H+ [periplasm] + L-malate [periplasm] -> 2 H+ [cytoplasm] + L-malate [cytoplasm]. Malate transport via proton symport (2 H), periplasmatic, no gene assigned.
- D-Mannose 6-phosphate [extracellular] <-> D-Mannose 6-phosphate [periplasm]. D-Mannose 6-phosphate diffusion extracellular to periplasm, no gene assigned.
- D-Mannose 6-phosphate [periplasm] + 2 phosphate [cytoplasm] -> D-Mannose 6-phosphate [cytoplasm] + 2 phosphate [periplasm]. Mannose-6-phosphate transport via phosphate antiport, periplasmatic, no gene assigned.
- mannotriose (beta-1,4) [extracellular] <-> mannotriose (beta-1,4) [periplasm]. mannotriose (beta-1,4) diffusion extracellular to periplasm, no gene assigned.
- ATP [cytoplasm] + H2O [cytoplasm] + mannotriose (beta-1,4) [periplasm] -> ADP [cytoplasm] + H+ [cytoplasm] + mannotriose (beta-1,4) [cytoplasm] + phosphate [cytoplasm]. mannotriose transport via ABC transporter, periplasmatic, no gene assigned.
- D-Mannose [extracellular] <-> D-Mannose [periplasm]. D-Mannose diffusion extracellular to periplasm, no gene assigned.
- ATP [cytoplasm] + H2O [cytoplasm] + D-Mannose [periplasm] -> ADP [cytoplasm] + H+ [cytoplasm] + D-Mannose [cytoplasm] + phosphate [cytoplasm]. mannose transport via ABC transporter, periplasmatic, no gene assigned.
- D-Mannose [periplasm] + Phosphoenolpyruvate [cytoplasm] -> D-Mannose 6-phosphate [cytoplasm] + Pyruvate [cytoplasm]. D-mannose transport via PEP:Pyr PTS, periplasmatic, no gene assigned.
- Melibiose [extracellular] <-> Melibiose [periplasm]. Melibiose diffusion extracellular to periplasm, no gene assigned.
- ATP [cytoplasm] + H2O [cytoplasm] + Melibiose [periplasm] -> ADP [cytoplasm] + H+ [cytoplasm] + Melibiose [cytoplasm] + phosphate [cytoplasm]. melibiose transport via ABC system (import), periplasmatic, no gene assigned.
- H+ [periplasm] + Melibiose [periplasm] <-> H+ [cytoplasm] + Melibiose [cytoplasm]. Melibiose transport in via symport, reversible, periplasmatic, no gene assigned.

Subsystem: Transport, periplasmatic